Organism: Bos taurus
Category: Metabolite Pathway / Metabolic
Propagated by homology from SMP0022928

Description
A triglyceride (TG, triacylglycerol, TAG, or triacylglyceride) is an ester derived from glycerol and three fatty acids. Triglycerides are the main constituents of body fat in humans and other animals, as well as vegetable fat. They are also present in the blood to enable the bidirectional transference of adipose fat and blood glucose from the liver, and are a major component of human skin oils. (Wikipedia) De novo biosynthesis of triglycerides is also known as the phosphatidic acid pathway, and it is mainly associated with the liver and adipose tissue. All membrane-localized enzymes are coloured dark green in the image. First, dihydroxyacetone phosphate (or glycerone phosphate) from glycolysis is used by the cytosolic enzyme glycerol-3-phosphate dehydrogenase [NAD(+)] to synthesize sn-glycerol 3-phosphate. Second, the mitochondrial outer membrane enzyme glycerol-3-phosphate acyltransferase esterifies an acyl-group to the sn-1 position of sn-glycerol 3-phosphate to form 1-acyl-sn-glycerol 3-phosphate (lysophosphatidic acid or LPA). The next three steps are localized to the endoplasmic reticulum membrane. The enzyme 1-acyl-sn-glycerol-3-phosphate acyltransferase converts LPA into phosphatidic acid (1,2-diacyl-sn-glycerol 3-phosphate) by esterifying an acyl-group to the sn-2 position of the glycerol backbone. Next, magnesium-dependent phosphatidate phosphatase catalyzes the conversion of phosphatidic acid into diacylglycerol. Last, the enzyme diacylglycerol O-acyltransferase synthesizes triacylglycerol from diacylglycerol and a fatty acyl-CoA.

Proteins
Glycerol-3-phosphate dehydrogenase [NAD(+)], cytoplasmic (GPD1, Q5EA88)

Metabolites
Clupanodonoyl-CoA; Coenzyme A; DG(20:1(11Z)/18:4(6Z,9Z,12Z,15Z)/0:0); Dihydroxyacetone phosphate; Glycerol 3-phosphate; Gondoyl-CoA; Hydrogen Ion; LysoPA(20:1(11Z)/0:0); NAD; NADH; PA(20:1(11Z)/18:4(6Z,9Z,12Z,15Z)); Phosphate; Stearidonoyl-CoA; TG(20:1(11Z)/18:4(6Z,9Z,12Z,15Z)/22:5(7Z,10Z,13Z,16Z,19Z)); Water

Reactions among these elements
1. Dihydroxyacetone phosphate + NADH => Glycerol 3-phosphate + NAD; enzyme: Glycerol-3-phosphate dehydrogenase [NAD(+)], cytoplasmic (GPD1)
2. Gondoyl-CoA + Glycerol 3-phosphate => Coenzyme A + LysoPA(20:1(11Z)/0:0); enzyme: Glycerol-3-phosphate acyltransferase (GNPAT)
3. LysoPA(20:1(11Z)/0:0) + Stearidonoyl-CoA => Coenzyme A + PA(20:1(11Z)/18:4(6Z,9Z,12Z,15Z)); enzyme: 1-Acyl-sn-glycerol-3-phosphate acyltransferase
4. PA(20:1(11Z)/18:4(6Z,9Z,12Z,15Z)) + Water => DG(20:1(11Z)/18:4(6Z,9Z,12Z,15Z)/0:0) + Phosphate; enzyme: Phosphatidate phosphatase
5. DG(20:1(11Z)/18:4(6Z,9Z,12Z,15Z)/0:0) + Clupanodonoyl-CoA => TG(20:1(11Z)/18:4(6Z,9Z,12Z,15Z)/22:5(7Z,10Z,13Z,16Z,19Z)) + Coenzyme A; enzyme: Diacylglycerol O-acyltransferase

References
PMID 16305752, PMID 16276094, PMID 11860120, PMID 19393038, PMID 11827942, PMID 12077321

Pathway: De Novo Triacylglycerol Biosynthesis TG(20:1(11Z)/18:4(6Z,9Z,12Z,15Z)/22:5(7Z,10Z,13Z,16Z,19Z)) (SMP0155555, PW157224)